# 1-Acyl-sn-glycero-3-phosphoethanolamine (N-C12:0) metabolism (SMP0695927)

Organism: Nitrosomonas eutropha
Category: Metabolite Pathway / Metabolic
Propagated by homology from SMP0652505

## Description
The metabolism of 1-Acyl-sn-glycero-3-phosphoethanolamine compounds represents a tightly coordinated sequence of biosynthetic and degradative processes that connect lipid metabolism with central carbon pathways such as glycolysis. The pathway typically begins with the formation of glycerol 3-phosphate, generated through the NADPH-dependent reduction of dihydroxyacetone phosphate (DHAP) by glycerol-3-phosphate dehydrogenase, linking the lipid pathway to glycolytic intermediates. This glycerol 3-phosphate then serves as a foundational scaffold for phospholipid biosynthesis. In the first acylation step, glycerol-3-phosphate acyltransferase transfers an acyl group from a corresponding acyl-CoA (such as lauroyl-, myristoyl-, or palmitoyl-CoA) to the sn-1 position, producing a lysophosphatidic acid (LysoPA) species. A second acyl chain, typically unsaturated, is added at the sn-2 position by 1-acylglycerol-3-phosphate O-acyltransferase, forming a fully acylated phosphatidic acid (PA). This PA is then activated by CDP-diglyceride synthetase using cytidine triphosphate (CTP) to yield CDP-diacylglycerol (CDP-DG), a key intermediate in the biosynthesis of phospholipids. Through the action of phosphatidylserine synthase, L-serine is incorporated to form phosphatidylserine (PS), which is subsequently decarboxylated by phosphatidylserine decarboxylase to produce phosphatidylethanolamine (PE). This PE can then undergo N-acylation of its ethanolamine headgroup, catalyzed by phospholipase A1, which transfers an additional acyl group (often saturated) from an acyl-CoA to form 1-Acyl-sn-glycero-3-phosphoethanolamine (N-acyl-PE). At this point, the N-acyl-PE molecule may function as a membrane-associated signaling or structural lipid. However, it can also be routed back into central metabolism. Glycerophosphoryl diester phosphodiesterase hydrolyzes the compound to yield 1-acyl-sn-glycerol 3-phosphate, ethanolamine, and a proton. The liberated ethanolamine is further catabolized by ethanolamine ammonia-lyase, which converts it into acetaldehyde and ammonia. Acetaldehyde is then oxidized by acetaldehyde dehydrogenase in the presence of NAD⁺ and Coenzyme A to form acetyl-CoA, a core metabolic intermediate that feeds directly into the TCA cycle or glycolysis via the acetyl-CoA.